A KEGG organism pathway
Organism: Alteromonas sp. RKMC-009 (Prokaryotes > Bacteria > other Gammaproteobacteria > Alteromonas)
Derived from the reference map by orthology, which does not show that the pathway is active here.

[Reaction sequence 1]
1) 3-Phospho-D-glycerate => 3-Phosphonooxypyruvate. 3-Phospho-D-glycerate + NAD+ <=> 3-Phosphonooxypyruvate + NADH + H+ (R01513, EC 1.1.1.95). Catalysed by D-3-phosphoglycerate dehydrogenase / 2-oxoglutarate reductase: serA (DS731_15380).
2) 3-Phosphonooxypyruvate => O-Phospho-L-serine. O-Phospho-L-serine + 2-Oxoglutarate <=> 3-Phosphonooxypyruvate + L-Glutamate (R04173, EC 2.6.1.52). Catalysed by phosphoserine aminotransferase: serC (DS731_11415).
3) O-Phospho-L-serine => L-Serine. O-Phospho-L-serine + H2O <=> L-Serine + Orthophosphate (R00582, EC 3.1.3.3). Catalysed by phosphoserine phosphatase: serB (DS731_14205).

[Reaction sequence 2 (genes listed for only part of it)]
1) Glycine => L-Serine. 5,10-Methylenetetrahydrofolate + Glycine + H2O <=> Tetrahydrofolate + L-Serine (R00945, EC 2.1.2.1). Catalysed by glycine hydroxymethyltransferase: DS731_15005, DS731_14175.
2) L-Serine => Hydroxypyruvate. L-Serine + Glyoxylate <=> Hydroxypyruvate + Glycine (R00588, EC 2.6.1.45). Catalysed by alanine-glyoxylate transaminase / serine-glyoxylate transaminase / serine-pyruvate transaminase: DS731_10910.
3) Hydroxypyruvate => D-Glycerate. D-Glycerate + NAD+ <=> Hydroxypyruvate + NADH + H+ (R01388, EC 1.1.1.29). Catalysed by glycerate dehydrogenase: DS731_21350.
4) D-Glycerate => 2-Phospho-D-glycerate. Reaction R08572. No gene is listed for this step.
5) 2-Phospho-D-glycerate <=> Phosphoenolpyruvate. 2-Phospho-D-glycerate <=> Phosphoenolpyruvate + H2O (R00658, EC 4.2.1.11). Catalysed by enolase 1/2/3: DS731_05860.
6) Phosphoenolpyruvate => Oxaloacetate. Orthophosphate + Oxaloacetate <=> H2O + Phosphoenolpyruvate + CO2 (R00345, EC 4.1.1.31). Catalysed by phosphoenolpyruvate carboxylase: DS731_17840.
7) Oxaloacetate => (S)-Malate. (S)-Malate + NAD+ <=> Oxaloacetate + NADH + H+ (R00342, EC 1.1.1.37). Catalysed by malate dehydrogenase: mdh (DS731_17885).
8) (S)-Malate => L-Malyl-CoA. Reaction R01256. No gene is listed for this step.
9) L-Malyl-CoA => Glyoxylate. Reaction R00473. No gene is listed for this step.
10) Glyoxylate => Glycine. Reaction R00588 (DS731_10910), as in step 2 of reaction sequence 2.

[Further reactions]
* Acetate <=> Acetyl phosphate. ATP + Acetate <=> ADP + Acetyl phosphate (R00315, EC 2.7.2.1). Catalysed by acetate kinase: DS731_21900.
* Acetate <=> Acetyl-CoA. ATP + Acetate + CoA <=> AMP + Diphosphate + Acetyl-CoA (R00235, EC 6.2.1.1). Catalysed by acetyl-CoA synthetase: acs (DS731_18030).
* (2R)-3-Sulfolactate => 3-Sulfopyruvate. (2R)-3-Sulfolactate + NAD+ <=> 3-Sulfopyruvate + NADH + H+ (R07136, EC 1.1.1.37). Catalysed by malate dehydrogenase: mdh.
* Glycerone phosphate <=> D-Fructose 1,6-bisphosphate. D-Fructose 1,6-bisphosphate <=> Glycerone phosphate + D-Glyceraldehyde 3-phosphate (R01068, EC 4.1.2.13). Catalysed by fructose-bisphosphate aldolase, class I: DS731_04680.
* D-Fructose 1,6-bisphosphate => D-Fructose 6-phosphate. D-Fructose 1,6-bisphosphate + H2O <=> D-Fructose 6-phosphate + Orthophosphate (R00762, EC 3.1.3.11). Catalysed by fructose-1,6-bisphosphatase I: DS731_02235.
* D-Fructose 6-phosphate => D-Fructose 1,6-bisphosphate. ATP + D-Fructose 6-phosphate <=> ADP + D-Fructose 1,6-bisphosphate (R00756, EC 2.7.1.11). Catalysed by 6-phosphofructokinase 1: DS731_10670.
* L-Serine => 5,10-Methylenetetrahydromethanopterin. L-Serine + 5,6,7,8-Tetrahydromethanopterin <=> 5,10-Methylenetetrahydromethanopterin + Glycine + H2O (R09099, EC 2.1.2.1). Catalysed by glycine hydroxymethyltransferase: DS731_15005, DS731_14175.
* 2-Phospho-D-glycerate <=> 3-Phospho-D-glycerate (R01518, EC 5.4.2.11). Catalysed by 2,3-bisphosphoglycerate-dependent phosphoglycerate mutase: gpmA (DS731_20085); 2,3-bisphosphoglycerate-dependent phosphoglycerate mutase: DS731_13550.
* Pyruvate => Phosphoenolpyruvate. ATP + Pyruvate + H2O <=> AMP + Phosphoenolpyruvate + Orthophosphate (R00199, EC 2.7.9.2). Catalysed by pyruvate, water dikinase: ppsA (DS731_09435).
* S-(Hydroxymethyl)glutathione => S-Formylglutathione. S-(Hydroxymethyl)glutathione + NAD+ <=> S-Formylglutathione + NADH + H+ (R06983, EC 1.1.1.284). Catalysed by S-(hydroxymethyl)glutathione dehydrogenase / alcohol dehydrogenase: DS731_06510, DS731_20130.
* S-Formylglutathione => Formate. S-Formylglutathione + H2O <=> Formate + Glutathione (R00527, EC 3.1.2.12). Catalysed by S-formylglutathione hydrolase: fghA (DS731_17615).

The pathway described above: Methane metabolism - Alteromonas sp. RKMC-009
KEGG pathway alr00680
Class: Metabolism > Energy metabolism

[Modules complete in this genome]
* Serine biosynthesis, glycerate-3P => serine (M00020)
